Pathway: Biosynthesis of various plant secondary metabolites - Enterobacteriaceae bacterium bta3-1
KEGG pathway ebb00999
Organism: Enterobacteriaceae bacterium bta3-1 (Prokaryotes > Bacteria > Enterobacteria > unclassified Enterobacteriaceae)
Derived from the reference map by orthology, which does not show that the pathway is active here.
Only part of this genome's gene assignments is listed here.
Class: Metabolism > Biosynthesis of other secondary metabolites

[Reactions]
- L-Methionine => S-Adenosyl-L-methionine. Orthophosphate + Diphosphate + S-Adenosyl-L-methionine <=> ATP + L-Methionine + H2O (R00177, EC 2.5.1.6). Catalysed by S-adenosylmethionine synthetase: F652_4102.
- cis-beta-D-Glucosyl-2-hydroxycinnamate => cis-2-Hydroxycinnamate. cis-beta-D-Glucosyl-2-hydroxycinnamate + H2O <=> cis-2-Hydroxycinnamate + D-Glucose (R04998, EC 3.2.1.21). Catalysed by beta-glucosidase: F652_1892.
